modelKMX_PHO (edkerk/pcSecYeastSpecies): Reactions with no subsystem (part 65 of 106)
Organism: an organism or community that the file does not name
17128 reactions and 738 genes.

14626. KLMA_80151 signal peptide recognition
   KLMA 80151 peptide → KLMA 80151 translocate 1  (cytoplasm)

14627. KLMA_80151 signal peptide recognition
   KLMA 80151 translocate 1 → KLMA 80151 translocate 2  (cytoplasm)

14628. Biding of KLMA_80151-SRPC-SRC to the translocator SEC61C SRCPC and SRC dissociation
   2 H2O + 2 GTP + KLMA 80151 translocate 2 → H+ + 2 phosphate + 2 GDP + KLMA 80151 translocate 3  (cytoplasm)

14629. Biding of KLMA_80151-SRPC-SRC to the translocator SEC61C alternative SRCPC and SRC dissociation
   2 H2O + 2 GTP + KLMA 80151 translocate 2 → H+ + 2 phosphate + 2 GDP + KLMA 80151 translocate 3  (cytoplasm)

14630. KLMA_80153 folding into c
   KLMA 80153 peptide → KLMA 80153 folding  (cytoplasm)

14631. KLMA_80153 Misfolding
   KLMA 80153 folding → KLMA 80153 misfolding  (cytoplasm)

14632. KLMA_80153 Misfolding
   KLMA 80153 misfolding → KLMA 80153 subunit  (cytoplasm)

14633. r_KLMA_80153_subunit_degradation
   721 ATP + 721 H2O + KLMA 80153 subunit → 721 H+ + 721 ADP + 721 phosphate + 48 L-glycine + 25 L-serine + 42 L-glutamate + 15 L-glutamine + 39 L-aspartate + 32 L-alanine + 22 L-asparagine + 19 L-arginine + 36 L-threonine + 3 L-cysteine + 12 L-tryptophan + 15 L-methionine + 49 L-leucine + 19 L-valine + 34 L-isoleucine + 41 L-lysine + 35 L-proline + 13 L-histidine + 29 L-phenylalanine + 28 L-tyrosine  (cytoplasm)

14634. KLMA_80165 folding into c
   KLMA 80165 peptide → KLMA 80165 folding  (cytoplasm)

14635. KLMA_80165 Misfolding
   KLMA 80165 folding → KLMA 80165 misfolding  (cytoplasm)

14636. KLMA_80165 Misfolding
   KLMA 80165 misfolding → KLMA 80165 subunit  (cytoplasm)

14637. r_KLMA_80165_subunit_degradation
   505 ATP + 505 H2O + KLMA 80165 subunit → 505 H+ + 505 ADP + 505 phosphate + 21 L-glycine + 23 L-serine + 30 L-glutamate + 12 L-glutamine + 25 L-aspartate + 22 L-alanine + 23 L-asparagine + 19 L-arginine + 25 L-threonine + 6 L-cysteine + L-tryptophan + 6 L-methionine + 46 L-leucine + 23 L-valine + 31 L-isoleucine + 27 L-lysine + 19 L-proline + 4 L-histidine + 11 L-phenylalanine + 16 L-tyrosine  (cytoplasm)

14638. KLMA_80174_Post_translation_PSTA_sec_RAC_complex
   KLMA 80174 peptide → KLMA 80174 translocate 1  (cytoplasm)

14639. KLMA_80174_Post_translation_PSTA_sec_Ssa1_Ydj1_Snl1_complex
   ATP + H2O + KLMA 80174 translocate 1 → H+ + ADP + phosphate + KLMA 80174 translocate 2  (cytoplasm)

14640. KLMA_80174_Post_translation_PSTA_sec_SEC61SEC63C_complex
   KLMA 80174 translocate 2 → KLMA 80174 translocate 3  (cytoplasm)

14641. KLMA_80178 folding into c
   KLMA 80178 peptide → KLMA 80178 folding  (cytoplasm)

14642. KLMA_80178 Misfolding
   KLMA 80178 folding → KLMA 80178 misfolding  (cytoplasm)

14643. KLMA_80178 Misfolding
   KLMA 80178 misfolding → KLMA 80178 subunit  (cytoplasm)

14644. r_KLMA_80178_subunit_degradation
   721 ATP + 721 H2O + KLMA 80178 subunit → 721 H+ + 721 ADP + 721 phosphate + 48 L-glycine + 25 L-serine + 42 L-glutamate + 15 L-glutamine + 39 L-aspartate + 32 L-alanine + 22 L-asparagine + 19 L-arginine + 36 L-threonine + 3 L-cysteine + 12 L-tryptophan + 15 L-methionine + 49 L-leucine + 19 L-valine + 34 L-isoleucine + 41 L-lysine + 35 L-proline + 13 L-histidine + 29 L-phenylalanine + 28 L-tyrosine  (cytoplasm)

14645. KLMA_80179_Post_translation_PSTA_sec_RAC_complex
   KLMA 80179 peptide → KLMA 80179 translocate 1  (cytoplasm)

14646. KLMA_80179_Post_translation_PSTA_sec_Ssa1_Ydj1_Snl1_complex
   ATP + H2O + KLMA 80179 translocate 1 → H+ + ADP + phosphate + KLMA 80179 translocate 2  (cytoplasm)

14647. KLMA_80179_Post_translation_PSTA_sec_SEC61SEC63C_complex
   KLMA 80179 translocate 2 → KLMA 80179 translocate 3  (cytoplasm)

14648. KLMA_80180 folding into c
   KLMA 80180 peptide → KLMA 80180 folding  (cytoplasm)

14649. KLMA_80180 Misfolding
   KLMA 80180 folding → KLMA 80180 misfolding  (cytoplasm)

14650. KLMA_80180 Misfolding
   KLMA 80180 misfolding → KLMA 80180 subunit  (cytoplasm)

14651. r_KLMA_80180_subunit_degradation
   721 ATP + 721 H2O + KLMA 80180 subunit → 721 H+ + 721 ADP + 721 phosphate + 48 L-glycine + 25 L-serine + 42 L-glutamate + 15 L-glutamine + 39 L-aspartate + 32 L-alanine + 22 L-asparagine + 19 L-arginine + 36 L-threonine + 3 L-cysteine + 12 L-tryptophan + 15 L-methionine + 49 L-leucine + 19 L-valine + 34 L-isoleucine + 41 L-lysine + 35 L-proline + 13 L-histidine + 29 L-phenylalanine + 28 L-tyrosine  (cytoplasm)

14652. KLMA_80185 signal peptide recognition
   KLMA 80185 peptide → KLMA 80185 translocate 1  (cytoplasm)

14653. KLMA_80185 signal peptide recognition
   KLMA 80185 translocate 1 → KLMA 80185 translocate 2  (cytoplasm)

14654. Biding of KLMA_80185-SRPC-SRC to the translocator SEC61C SRCPC and SRC dissociation
   2 H2O + 2 GTP + KLMA 80185 translocate 2 → H+ + 2 phosphate + 2 GDP + KLMA 80185 translocate 3  (cytoplasm)

14655. Biding of KLMA_80185-SRPC-SRC to the translocator SEC61C alternative SRCPC and SRC dissociation
   2 H2O + 2 GTP + KLMA 80185 translocate 2 → H+ + 2 phosphate + 2 GDP + KLMA 80185 translocate 3  (cytoplasm)

14656. KLMA_80197 signal peptide recognition
   KLMA 80197 peptide → KLMA 80197 translocate 1  (cytoplasm)

14657. KLMA_80197 signal peptide recognition
   KLMA 80197 translocate 1 → KLMA 80197 translocate 2  (cytoplasm)

14658. Biding of KLMA_80197-SRPC-SRC to the translocator SEC61C SRCPC and SRC dissociation
   2 H2O + 2 GTP + KLMA 80197 translocate 2 → H+ + 2 phosphate + 2 GDP + KLMA 80197 translocate 3  (cytoplasm)

14659. Biding of KLMA_80197-SRPC-SRC to the translocator SEC61C alternative SRCPC and SRC dissociation
   2 H2O + 2 GTP + KLMA 80197 translocate 2 → H+ + 2 phosphate + 2 GDP + KLMA 80197 translocate 3  (cytoplasm)

14660. KLMA_80200 folding into c
   KLMA 80200 peptide → KLMA 80200 folding  (cytoplasm)

14661. KLMA_80200 Misfolding
   KLMA 80200 folding → KLMA 80200 misfolding  (cytoplasm)

14662. KLMA_80200 Misfolding
   KLMA 80200 misfolding → KLMA 80200 subunit  (cytoplasm)

14663. r_KLMA_80200_subunit_degradation
   721 ATP + 721 H2O + KLMA 80200 subunit → 721 H+ + 721 ADP + 721 phosphate + 48 L-glycine + 25 L-serine + 42 L-glutamate + 15 L-glutamine + 39 L-aspartate + 32 L-alanine + 22 L-asparagine + 19 L-arginine + 36 L-threonine + 3 L-cysteine + 12 L-tryptophan + 15 L-methionine + 49 L-leucine + 19 L-valine + 34 L-isoleucine + 41 L-lysine + 35 L-proline + 13 L-histidine + 29 L-phenylalanine + 28 L-tyrosine  (cytoplasm)

14664. KLMA_80204 signal peptide recognition
   KLMA 80204 peptide → KLMA 80204 translocate 1  (cytoplasm)

14665. KLMA_80204 signal peptide recognition
   KLMA 80204 translocate 1 → KLMA 80204 translocate 2  (cytoplasm)

14666. Biding of KLMA_80204-SRPC-SRC to the translocator SEC61C SRCPC and SRC dissociation
   2 H2O + 2 GTP + KLMA 80204 translocate 2 → H+ + 2 phosphate + 2 GDP + KLMA 80204 translocate 3  (cytoplasm)

14667. Biding of KLMA_80204-SRPC-SRC to the translocator SEC61C alternative SRCPC and SRC dissociation
   2 H2O + 2 GTP + KLMA 80204 translocate 2 → H+ + 2 phosphate + 2 GDP + KLMA 80204 translocate 3  (cytoplasm)

14668. KLMA_80208_Post_translation_PSTA_sec_RAC_complex
   KLMA 80208 peptide → KLMA 80208 translocate 1  (cytoplasm)

14669. KLMA_80208_Post_translation_PSTA_sec_Ssa1_Ydj1_Snl1_complex
   ATP + H2O + KLMA 80208 translocate 1 → H+ + ADP + phosphate + KLMA 80208 translocate 2  (cytoplasm)

14670. KLMA_80208_Post_translation_PSTA_sec_SEC61SEC63C_complex
   KLMA 80208 translocate 2 → KLMA 80208 translocate 3  (cytoplasm)

14671. KLMA_80225 signal peptide recognition
   KLMA 80225 peptide → KLMA 80225 translocate 1  (cytoplasm)

14672. KLMA_80225 signal peptide recognition
   KLMA 80225 translocate 1 → KLMA 80225 translocate 2  (cytoplasm)

14673. Biding of KLMA_80225-SRPC-SRC to the translocator SEC61C SRCPC and SRC dissociation
   2 H2O + 2 GTP + KLMA 80225 translocate 2 → H+ + 2 phosphate + 2 GDP + KLMA 80225 translocate 3  (cytoplasm)

14674. Biding of KLMA_80225-SRPC-SRC to the translocator SEC61C alternative SRCPC and SRC dissociation
   2 H2O + 2 GTP + KLMA 80225 translocate 2 → H+ + 2 phosphate + 2 GDP + KLMA 80225 translocate 3  (cytoplasm)

14675. KLMA_80229 signal peptide recognition
   KLMA 80229 peptide → KLMA 80229 translocate 1  (cytoplasm)

14676. KLMA_80229 signal peptide recognition
   KLMA 80229 translocate 1 → KLMA 80229 translocate 2  (cytoplasm)

14677. Biding of KLMA_80229-SRPC-SRC to the translocator SEC61C SRCPC and SRC dissociation
   2 H2O + 2 GTP + KLMA 80229 translocate 2 → H+ + 2 phosphate + 2 GDP + KLMA 80229 translocate 3  (cytoplasm)

14678. Biding of KLMA_80229-SRPC-SRC to the translocator SEC61C alternative SRCPC and SRC dissociation
   2 H2O + 2 GTP + KLMA 80229 translocate 2 → H+ + 2 phosphate + 2 GDP + KLMA 80229 translocate 3  (cytoplasm)

14679. KLMA_80235_Post_translation_PSTB_sec_Sgt2_Get4_Get5_complex
   KLMA 80235 peptide → KLMA 80235 translocate 1  (cytoplasm)

14680. KLMA_80235_Post_translation_PSTB_sec_Get3_complex
   ATP + H2O + KLMA 80235 translocate 1 → H+ + ADP + phosphate + KLMA 80235 translocate 2  (cytoplasm)

14681. KLMA_80238_Post_translation_PSTA_sec_RAC_complex
   KLMA 80238 peptide → KLMA 80238 translocate 1  (cytoplasm)

14682. KLMA_80238_Post_translation_PSTA_sec_Ssa1_Ydj1_Snl1_complex
   ATP + H2O + KLMA 80238 translocate 1 → H+ + ADP + phosphate + KLMA 80238 translocate 2  (cytoplasm)

14683. KLMA_80238_Post_translation_PSTA_sec_SEC61SEC63C_complex
   KLMA 80238 translocate 2 → KLMA 80238 translocate 3  (cytoplasm)

14684. KLMA_80273_Post_translation_PSTA_sec_RAC_complex
   KLMA 80273 peptide → KLMA 80273 translocate 1  (cytoplasm)

14685. KLMA_80273_Post_translation_PSTA_sec_Ssa1_Ydj1_Snl1_complex
   ATP + H2O + KLMA 80273 translocate 1 → H+ + ADP + phosphate + KLMA 80273 translocate 2  (cytoplasm)

14686. KLMA_80273_Post_translation_PSTA_sec_SEC61SEC63C_complex
   KLMA 80273 translocate 2 → KLMA 80273 translocate 3  (cytoplasm)

14687. KLMA_80276 signal peptide recognition
   KLMA 80276 peptide → KLMA 80276 translocate 1  (cytoplasm)

14688. KLMA_80276 signal peptide recognition
   KLMA 80276 translocate 1 → KLMA 80276 translocate 2  (cytoplasm)

14689. Biding of KLMA_80276-SRPC-SRC to the translocator SEC61C SRCPC and SRC dissociation
   2 H2O + 2 GTP + KLMA 80276 translocate 2 → H+ + 2 phosphate + 2 GDP + KLMA 80276 translocate 3  (cytoplasm)

14690. Biding of KLMA_80276-SRPC-SRC to the translocator SEC61C alternative SRCPC and SRC dissociation
   2 H2O + 2 GTP + KLMA 80276 translocate 2 → H+ + 2 phosphate + 2 GDP + KLMA 80276 translocate 3  (cytoplasm)

14691. KLMA_80292 signal peptide recognition
   KLMA 80292 peptide → KLMA 80292 translocate 1  (cytoplasm)

14692. KLMA_80292 signal peptide recognition
   KLMA 80292 translocate 1 → KLMA 80292 translocate 2  (cytoplasm)

14693. Biding of KLMA_80292-SRPC-SRC to the translocator SEC61C SRCPC and SRC dissociation
   2 H2O + 2 GTP + KLMA 80292 translocate 2 → H+ + 2 phosphate + 2 GDP + KLMA 80292 translocate 3  (cytoplasm)

14694. Biding of KLMA_80292-SRPC-SRC to the translocator SEC61C alternative SRCPC and SRC dissociation
   2 H2O + 2 GTP + KLMA 80292 translocate 2 → H+ + 2 phosphate + 2 GDP + KLMA 80292 translocate 3  (cytoplasm)

14695. KLMA_80294 folding into c
   KLMA 80294 peptide → KLMA 80294 folding  (cytoplasm)

14696. KLMA_80294 Misfolding
   KLMA 80294 folding → KLMA 80294 misfolding  (cytoplasm)

14697. KLMA_80294 Misfolding
   KLMA 80294 misfolding → KLMA 80294 subunit  (cytoplasm)

14698. r_KLMA_80294_subunit_degradation
   380 ATP + 380 H2O + KLMA 80294 subunit → 380 H+ + 380 ADP + 380 phosphate + 15 L-glycine + 23 L-serine + 24 L-glutamate + 10 L-glutamine + 20 L-aspartate + 15 L-alanine + 7 L-asparagine + 9 L-arginine + 17 L-threonine + 3 L-cysteine + 5 L-tryptophan + 8 L-methionine + 23 L-leucine + 26 L-valine + 19 L-isoleucine + 21 L-lysine + 15 L-proline + 10 L-histidine + 12 L-phenylalanine + 12 L-tyrosine  (cytoplasm)

14699. KLMA_80299 folding into c
   KLMA 80299 peptide → KLMA 80299 folding  (cytoplasm)

14700. KLMA_80299 Misfolding
   KLMA 80299 folding → KLMA 80299 misfolding  (cytoplasm)

14701. KLMA_80299 Misfolding
   KLMA 80299 misfolding → KLMA 80299 subunit  (cytoplasm)

14702. r_KLMA_80299_subunit_degradation
   1801 ATP + 1801 H2O + KLMA 80299 subunit → 1801 H+ + 1801 ADP + 1801 phosphate + 95 L-glycine + 110 L-serine + 80 L-glutamate + 47 L-glutamine + 90 L-aspartate + 93 L-alanine + 61 L-asparagine + 61 L-arginine + 87 L-threonine + 12 L-cysteine + 16 L-tryptophan + 18 L-methionine + 142 L-leucine + 108 L-valine + 85 L-isoleucine + 85 L-lysine + 70 L-proline + 24 L-histidine + 58 L-phenylalanine + 45 L-tyrosine  (cytoplasm)

14703. KLMA_80301 folding into c
   KLMA 80301 peptide → KLMA 80301 folding  (cytoplasm)

14704. KLMA_80301 Misfolding
   KLMA 80301 folding → KLMA 80301 misfolding  (cytoplasm)

14705. KLMA_80301 Misfolding
   KLMA 80301 misfolding → KLMA 80301 subunit  (cytoplasm)

14706. r_KLMA_80301_subunit_degradation
   205 ATP + 205 H2O + KLMA 80301 subunit → 205 H+ + 205 ADP + 205 phosphate + 11 L-glycine + 11 L-serine + 13 L-glutamate + 8 L-glutamine + 9 L-aspartate + 8 L-alanine + 7 L-asparagine + 8 L-arginine + 5 L-threonine + 4 L-cysteine + L-tryptophan + 4 L-methionine + 9 L-leucine + 11 L-valine + 6 L-isoleucine + 15 L-lysine + 6 L-proline + 5 L-histidine + 12 L-phenylalanine + 6 L-tyrosine  (cytoplasm)

14707. KLMA_80302 folding into c
   KLMA 80302 peptide → KLMA 80302 folding  (cytoplasm)

14708. KLMA_80302 Misfolding
   KLMA 80302 folding → KLMA 80302 misfolding  (cytoplasm)

14709. KLMA_80302 Misfolding
   KLMA 80302 misfolding → KLMA 80302 subunit  (cytoplasm)

14710. r_KLMA_80302_subunit_degradation
   882 ATP + 882 H2O + KLMA 80302 subunit → 882 H+ + 882 ADP + 882 phosphate + 60 L-glycine + 52 L-serine + 42 L-glutamate + 26 L-glutamine + 35 L-aspartate + 65 L-alanine + 32 L-asparagine + 22 L-arginine + 32 L-threonine + 3 L-cysteine + 8 L-tryptophan + 5 L-methionine + 67 L-leucine + 44 L-valine + 35 L-isoleucine + 41 L-lysine + 38 L-proline + 17 L-histidine + 31 L-phenylalanine + 25 L-tyrosine  (cytoplasm)

14711. KLMA_80306 folding into c
   KLMA 80306 peptide → KLMA 80306 folding  (cytoplasm)

14712. KLMA_80306 Misfolding
   KLMA 80306 folding → KLMA 80306 misfolding  (cytoplasm)

14713. KLMA_80306 Misfolding
   KLMA 80306 misfolding → KLMA 80306 subunit  (cytoplasm)

14714. r_KLMA_80306_subunit_degradation
   456 ATP + 456 H2O + KLMA 80306 subunit → 456 H+ + 456 ADP + 456 phosphate + 43 L-glycine + 19 L-serine + 24 L-glutamate + 9 L-glutamine + 15 L-aspartate + 38 L-alanine + 11 L-asparagine + 6 L-arginine + 15 L-threonine + 6 L-cysteine + 5 L-tryptophan + 8 L-methionine + 23 L-leucine + 36 L-valine + 22 L-isoleucine + 30 L-lysine + 15 L-proline + 6 L-histidine + 8 L-phenylalanine + 13 L-tyrosine  (cytoplasm)

14715. KLMA_80312 folding into c
   KLMA 80312 peptide → KLMA 80312 folding  (cytoplasm)

14716. KLMA_80312 Misfolding
   KLMA 80312 folding → KLMA 80312 misfolding  (cytoplasm)

14717. KLMA_80312 Misfolding
   KLMA 80312 misfolding → KLMA 80312 subunit  (cytoplasm)

14718. r_KLMA_80312_subunit_degradation
   865 ATP + 865 H2O + KLMA 80312 subunit → 865 H+ + 865 ADP + 865 phosphate + 40 L-glycine + 39 L-serine + 67 L-glutamate + 14 L-glutamine + 40 L-aspartate + 56 L-alanine + 22 L-asparagine + 36 L-arginine + 33 L-threonine + 5 L-cysteine + 7 L-tryptophan + 15 L-methionine + 53 L-leucine + 51 L-valine + 36 L-isoleucine + 59 L-lysine + 30 L-proline + 12 L-histidine + 32 L-phenylalanine + 20 L-tyrosine  (cytoplasm)

14719. KLMA_80317 folding into c
   KLMA 80317 peptide → KLMA 80317 folding  (cytoplasm)

14720. KLMA_80317 Misfolding
   KLMA 80317 folding → KLMA 80317 misfolding  (cytoplasm)

14721. KLMA_80317 Misfolding
   KLMA 80317 misfolding → KLMA 80317 subunit  (cytoplasm)

14722. r_KLMA_80317_subunit_degradation
   656 ATP + 656 H2O + KLMA 80317 subunit → 656 H+ + 656 ADP + 656 phosphate + 35 L-glycine + 41 L-serine + 40 L-glutamate + 19 L-glutamine + 20 L-aspartate + 27 L-alanine + 28 L-asparagine + 18 L-arginine + 20 L-threonine + 5 L-cysteine + 10 L-tryptophan + 9 L-methionine + 47 L-leucine + 42 L-valine + 35 L-isoleucine + 31 L-lysine + 20 L-proline + 14 L-histidine + 24 L-phenylalanine + 21 L-tyrosine  (cytoplasm)

14723. KLMA_80318 folding into c
   KLMA 80318 peptide → KLMA 80318 folding  (cytoplasm)

14724. KLMA_80318 Misfolding
   KLMA 80318 folding → KLMA 80318 misfolding  (cytoplasm)

14725. KLMA_80318 Misfolding
   KLMA 80318 misfolding → KLMA 80318 subunit  (cytoplasm)

14726. r_KLMA_80318_subunit_degradation
   741 ATP + 741 H2O + KLMA 80318 subunit → 741 H+ + 741 ADP + 741 phosphate + 40 L-glycine + 40 L-serine + 46 L-glutamate + 18 L-glutamine + 32 L-aspartate + 39 L-alanine + 26 L-asparagine + 18 L-arginine + 31 L-threonine + 3 L-cysteine + 7 L-tryptophan + 14 L-methionine + 57 L-leucine + 35 L-valine + 34 L-isoleucine + 41 L-lysine + 34 L-proline + 10 L-histidine + 20 L-phenylalanine + 26 L-tyrosine  (cytoplasm)

14727. KLMA_80322 signal peptide recognition
   KLMA 80322 peptide → KLMA 80322 translocate 1  (cytoplasm)

14728. KLMA_80322 signal peptide recognition
   KLMA 80322 translocate 1 → KLMA 80322 translocate 2  (cytoplasm)

14729. Biding of KLMA_80322-SRPC-SRC to the translocator SEC61C SRCPC and SRC dissociation
   2 H2O + 2 GTP + KLMA 80322 translocate 2 → H+ + 2 phosphate + 2 GDP + KLMA 80322 translocate 3  (cytoplasm)

14730. Biding of KLMA_80322-SRPC-SRC to the translocator SEC61C alternative SRCPC and SRC dissociation
   2 H2O + 2 GTP + KLMA 80322 translocate 2 → H+ + 2 phosphate + 2 GDP + KLMA 80322 translocate 3  (cytoplasm)

14731. KLMA_80332 folding into c
   KLMA 80332 peptide → KLMA 80332 folding  (cytoplasm)

14732. KLMA_80332 Misfolding
   KLMA 80332 folding → KLMA 80332 misfolding  (cytoplasm)

14733. KLMA_80332 Misfolding
   KLMA 80332 misfolding → KLMA 80332 subunit  (cytoplasm)

14734. r_KLMA_80332_subunit_degradation
   336 ATP + 336 H2O + KLMA 80332 subunit → 336 H+ + 336 ADP + 336 phosphate + 7 L-glycine + 15 L-serine + 28 L-glutamate + 7 L-glutamine + 15 L-aspartate + 10 L-alanine + 13 L-asparagine + 13 L-arginine + 14 L-threonine + L-cysteine + L-tryptophan + 5 L-methionine + 22 L-leucine + 16 L-valine + 26 L-isoleucine + 24 L-lysine + 14 L-proline + 5 L-histidine + 14 L-phenylalanine + 10 L-tyrosine  (cytoplasm)

14735. KLMA_80334 folding into c
   KLMA 80334 peptide → KLMA 80334 folding  (cytoplasm)

14736. KLMA_80334 Misfolding
   KLMA 80334 folding → KLMA 80334 misfolding  (cytoplasm)

14737. KLMA_80334 Misfolding
   KLMA 80334 misfolding → KLMA 80334 subunit  (cytoplasm)

14738. r_KLMA_80334_subunit_degradation
   197 ATP + 197 H2O + KLMA 80334 subunit → 197 H+ + 197 ADP + 197 phosphate + 20 L-glycine + 7 L-serine + 16 L-glutamate + 2 L-glutamine + 9 L-aspartate + 6 L-alanine + 5 L-asparagine + 6 L-arginine + 9 L-threonine + 5 L-cysteine + 2 L-tryptophan + 7 L-methionine + 11 L-leucine + 8 L-valine + 11 L-isoleucine + 11 L-lysine + 5 L-proline + 3 L-histidine + 3 L-phenylalanine + 7 L-tyrosine  (cytoplasm)

14739. KLMA_80337_Post_translation_PSTB_sec_Sgt2_Get4_Get5_complex
   KLMA 80337 peptide → KLMA 80337 translocate 1  (cytoplasm)

14740. KLMA_80337_Post_translation_PSTB_sec_Get3_complex
   ATP + H2O + KLMA 80337 translocate 1 → H+ + ADP + phosphate + KLMA 80337 translocate 2  (cytoplasm)

14741. KLMA_80339 folding into c
   KLMA 80339 peptide → KLMA 80339 folding  (cytoplasm)

14742. KLMA_80339 Misfolding
   KLMA 80339 folding → KLMA 80339 misfolding  (cytoplasm)

14743. KLMA_80339 Misfolding
   KLMA 80339 misfolding → KLMA 80339 subunit  (cytoplasm)

14744. r_KLMA_80339_subunit_degradation
   475 ATP + 475 H2O + KLMA 80339 subunit → 475 H+ + 475 ADP + 475 phosphate + 36 L-glycine + 22 L-serine + 30 L-glutamate + 9 L-glutamine + 17 L-aspartate + 29 L-alanine + 11 L-asparagine + 12 L-arginine + 13 L-threonine + 11 L-cysteine + 4 L-tryptophan + 7 L-methionine + 29 L-leucine + 30 L-valine + 21 L-isoleucine + 29 L-lysine + 19 L-proline + 10 L-histidine + 15 L-phenylalanine + 13 L-tyrosine  (cytoplasm)

14745. KLMA_80344 folding into c
   KLMA 80344 peptide → KLMA 80344 folding  (cytoplasm)

14746. KLMA_80344 Misfolding
   KLMA 80344 folding → KLMA 80344 misfolding  (cytoplasm)

14747. KLMA_80344 Misfolding
   KLMA 80344 misfolding → KLMA 80344 subunit  (cytoplasm)

14748. r_KLMA_80344_subunit_degradation
   659 ATP + 659 H2O + KLMA 80344 subunit → 659 H+ + 659 ADP + 659 phosphate + 30 L-glycine + 31 L-serine + 35 L-glutamate + 27 L-glutamine + 30 L-aspartate + 35 L-alanine + 17 L-asparagine + 19 L-arginine + 31 L-threonine + 7 L-cysteine + 2 L-tryptophan + 16 L-methionine + 41 L-leucine + 32 L-valine + 37 L-isoleucine + 37 L-lysine + 28 L-proline + 15 L-histidine + 18 L-phenylalanine + 20 L-tyrosine  (cytoplasm)

14749. KLMA_80348 folding into c
   KLMA 80348 peptide → KLMA 80348 folding  (cytoplasm)

14750. KLMA_80348 Misfolding
   KLMA 80348 folding → KLMA 80348 misfolding  (cytoplasm)

14751. KLMA_80348 Misfolding
   KLMA 80348 misfolding → KLMA 80348 subunit  (cytoplasm)

14752. r_KLMA_80348_subunit_degradation
   998 ATP + 998 H2O + KLMA 80348 subunit → 998 H+ + 998 ADP + 998 phosphate + 39 L-glycine + 46 L-serine + 56 L-glutamate + 36 L-glutamine + 46 L-aspartate + 65 L-alanine + 36 L-asparagine + 34 L-arginine + 37 L-threonine + 3 L-cysteine + 10 L-tryptophan + 10 L-methionine + 68 L-leucine + 67 L-valine + 39 L-isoleucine + 60 L-lysine + 42 L-proline + 11 L-histidine + 37 L-phenylalanine + 27 L-tyrosine  (cytoplasm)

14753. KLMA_80361 folding into c
   KLMA 80361 peptide → KLMA 80361 folding  (cytoplasm)

14754. KLMA_80361 Misfolding
   KLMA 80361 folding → KLMA 80361 misfolding  (cytoplasm)

14755. KLMA_80361 Misfolding
   KLMA 80361 misfolding → KLMA 80361 subunit  (cytoplasm)

14756. r_KLMA_80361_subunit_degradation
   418 ATP + 418 H2O + KLMA 80361 subunit → 418 H+ + 418 ADP + 418 phosphate + 17 L-glycine + 22 L-serine + 18 L-glutamate + 11 L-glutamine + 22 L-aspartate + 31 L-alanine + 17 L-asparagine + 15 L-arginine + 20 L-threonine + 6 L-cysteine + 9 L-methionine + 33 L-leucine + 21 L-valine + 30 L-isoleucine + 15 L-lysine + 10 L-proline + 12 L-histidine + 7 L-phenylalanine + 7 L-tyrosine  (cytoplasm)

14757. KLMA_80367 folding into c
   KLMA 80367 peptide → KLMA 80367 folding  (cytoplasm)

14758. KLMA_80367 Misfolding
   KLMA 80367 folding → KLMA 80367 misfolding  (cytoplasm)

14759. KLMA_80367 Misfolding
   KLMA 80367 misfolding → KLMA 80367 subunit  (cytoplasm)

14760. r_KLMA_80367_subunit_degradation
   845 ATP + 845 H2O + KLMA 80367 subunit → 845 H+ + 845 ADP + 845 phosphate + 55 L-glycine + 42 L-serine + 54 L-glutamate + 18 L-glutamine + 45 L-aspartate + 65 L-alanine + 32 L-asparagine + 29 L-arginine + 49 L-threonine + 2 L-cysteine + L-tryptophan + 7 L-methionine + 47 L-leucine + 44 L-valine + 38 L-isoleucine + 50 L-lysine + 28 L-proline + 5 L-histidine + 28 L-phenylalanine + 12 L-tyrosine  (cytoplasm)

14761. KLMA_80369 folding into c
   KLMA 80369 peptide → KLMA 80369 folding  (cytoplasm)

14762. KLMA_80369 Misfolding
   KLMA 80369 folding → KLMA 80369 misfolding  (cytoplasm)

14763. KLMA_80369 Misfolding
   KLMA 80369 misfolding → KLMA 80369 subunit  (cytoplasm)

14764. r_KLMA_80369_subunit_degradation
   1394 ATP + 1394 H2O + KLMA 80369 subunit → 1394 H+ + 1394 ADP + 1394 phosphate + 54 L-glycine + 61 L-serine + 85 L-glutamate + 20 L-glutamine + 75 L-aspartate + 57 L-alanine + 45 L-asparagine + 46 L-arginine + 63 L-threonine + 11 L-cysteine + 22 L-tryptophan + 17 L-methionine + 97 L-leucine + 83 L-valine + 71 L-isoleucine + 95 L-lysine + 52 L-proline + 21 L-histidine + 50 L-phenylalanine + 49 L-tyrosine  (cytoplasm)

14765. KLMA_80379 signal peptide recognition
   KLMA 80379 peptide → KLMA 80379 translocate 1  (cytoplasm)

14766. KLMA_80379 signal peptide recognition
   KLMA 80379 translocate 1 → KLMA 80379 translocate 2  (cytoplasm)

14767. Biding of KLMA_80379-SRPC-SRC to the translocator SEC61C SRCPC and SRC dissociation
   2 H2O + 2 GTP + KLMA 80379 translocate 2 → H+ + 2 phosphate + 2 GDP + KLMA 80379 translocate 3  (cytoplasm)

14768. Biding of KLMA_80379-SRPC-SRC to the translocator SEC61C alternative SRCPC and SRC dissociation
   2 H2O + 2 GTP + KLMA 80379 translocate 2 → H+ + 2 phosphate + 2 GDP + KLMA 80379 translocate 3  (cytoplasm)

14769. KLMA_80389_Post_translation_PSTA_sec_RAC_complex
   KLMA 80389 peptide → KLMA 80389 translocate 1  (cytoplasm)

14770. KLMA_80389_Post_translation_PSTA_sec_Ssa1_Ydj1_Snl1_complex
   ATP + H2O + KLMA 80389 translocate 1 → H+ + ADP + phosphate + KLMA 80389 translocate 2  (cytoplasm)

14771. KLMA_80389_Post_translation_PSTA_sec_SEC61SEC63C_complex
   KLMA 80389 translocate 2 → KLMA 80389 translocate 3  (cytoplasm)

14772. KLMA_80406 folding into c
   KLMA 80406 peptide → KLMA 80406 folding  (cytoplasm)

14773. KLMA_80406 Misfolding
   KLMA 80406 folding → KLMA 80406 misfolding  (cytoplasm)

14774. KLMA_80406 Misfolding
   KLMA 80406 misfolding → KLMA 80406 subunit  (cytoplasm)

14775. r_KLMA_80406_subunit_degradation
   496 ATP + 496 H2O + KLMA 80406 subunit → 496 H+ + 496 ADP + 496 phosphate + 19 L-glycine + 30 L-serine + 24 L-glutamate + 14 L-glutamine + 26 L-aspartate + 29 L-alanine + 15 L-asparagine + 16 L-arginine + 23 L-threonine + 2 L-cysteine + 4 L-tryptophan + 5 L-methionine + 40 L-leucine + 26 L-valine + 24 L-isoleucine + 24 L-lysine + 15 L-proline + 15 L-histidine + 17 L-phenylalanine + 15 L-tyrosine  (cytoplasm)

14776. KLMA_80411_Post_translation_PSTA_sec_RAC_complex
   KLMA 80411 peptide → KLMA 80411 translocate 1  (cytoplasm)

14777. KLMA_80411_Post_translation_PSTA_sec_Ssa1_Ydj1_Snl1_complex
   ATP + H2O + KLMA 80411 translocate 1 → H+ + ADP + phosphate + KLMA 80411 translocate 2  (cytoplasm)

14778. KLMA_80411_Post_translation_PSTA_sec_SEC61SEC63C_complex
   KLMA 80411 translocate 2 → KLMA 80411 translocate 3  (cytoplasm)

14779. KLMA_80412 folding into c
   KLMA 80412 peptide → KLMA 80412 folding  (cytoplasm)

14780. KLMA_80412 Misfolding
   KLMA 80412 folding → KLMA 80412 misfolding  (cytoplasm)

14781. KLMA_80412 Misfolding
   KLMA 80412 misfolding → KLMA 80412 subunit  (cytoplasm)

14782. r_KLMA_80412_subunit_degradation
   868 ATP + 868 H2O + KLMA 80412 subunit → 868 H+ + 868 ADP + 868 phosphate + 50 L-glycine + 56 L-serine + 45 L-glutamate + 21 L-glutamine + 38 L-aspartate + 55 L-alanine + 25 L-asparagine + 28 L-arginine + 46 L-threonine + 12 L-cysteine + 15 L-tryptophan + 15 L-methionine + 52 L-leucine + 52 L-valine + 34 L-isoleucine + 43 L-lysine + 29 L-proline + 8 L-histidine + 23 L-phenylalanine + 22 L-tyrosine  (cytoplasm)

14783. KLMA_80415 signal peptide recognition
   KLMA 80415 peptide → KLMA 80415 translocate 1  (cytoplasm)

14784. KLMA_80415 signal peptide recognition
   KLMA 80415 translocate 1 → KLMA 80415 translocate 2  (cytoplasm)

14785. Biding of KLMA_80415-SRPC-SRC to the translocator SEC61C SRCPC and SRC dissociation
   2 H2O + 2 GTP + KLMA 80415 translocate 2 → H+ + 2 phosphate + 2 GDP + KLMA 80415 translocate 3  (cytoplasm)

14786. Biding of KLMA_80415-SRPC-SRC to the translocator SEC61C alternative SRCPC and SRC dissociation
   2 H2O + 2 GTP + KLMA 80415 translocate 2 → H+ + 2 phosphate + 2 GDP + KLMA 80415 translocate 3  (cytoplasm)

14787. KLMA_80416_Post_translation_PSTA_sec_RAC_complex
   KLMA 80416 peptide → KLMA 80416 translocate 1  (cytoplasm)

14788. KLMA_80416_Post_translation_PSTA_sec_Ssa1_Ydj1_Snl1_complex
   ATP + H2O + KLMA 80416 translocate 1 → H+ + ADP + phosphate + KLMA 80416 translocate 2  (cytoplasm)

14789. KLMA_80416_Post_translation_PSTA_sec_SEC61SEC63C_complex
   KLMA 80416 translocate 2 → KLMA 80416 translocate 3  (cytoplasm)

14790. KLMA_80427_Post_translation_PSTA_sec_RAC_complex
   KLMA 80427 peptide → KLMA 80427 translocate 1  (cytoplasm)

14791. KLMA_80427_Post_translation_PSTA_sec_Ssa1_Ydj1_Snl1_complex
   ATP + H2O + KLMA 80427 translocate 1 → H+ + ADP + phosphate + KLMA 80427 translocate 2  (cytoplasm)

14792. KLMA_80427_Post_translation_PSTA_sec_SEC61SEC63C_complex
   KLMA 80427 translocate 2 → KLMA 80427 translocate 3  (cytoplasm)

14793. KLMA_90002 signal peptide recognition
   KLMA 90002 peptide → KLMA 90002 translocate 1  (cytoplasm)

14794. KLMA_90002 signal peptide recognition
   KLMA 90002 translocate 1 → KLMA 90002 translocate 2  (cytoplasm)

14795. Biding of KLMA_90002-SRPC-SRC to the translocator SEC61C SRCPC and SRC dissociation
   2 H2O + 2 GTP + KLMA 90002 translocate 2 → H+ + 2 phosphate + 2 GDP + KLMA 90002 translocate 3  (cytoplasm)

14796. Biding of KLMA_90002-SRPC-SRC to the translocator SEC61C alternative SRCPC and SRC dissociation
   2 H2O + 2 GTP + KLMA 90002 translocate 2 → H+ + 2 phosphate + 2 GDP + KLMA 90002 translocate 3  (cytoplasm)

14797. KLMA_90003 signal peptide recognition
   KLMA 90003 peptide → KLMA 90003 translocate 1  (cytoplasm)

14798. KLMA_90003 signal peptide recognition
   KLMA 90003 translocate 1 → KLMA 90003 translocate 2  (cytoplasm)

14799. Biding of KLMA_90003-SRPC-SRC to the translocator SEC61C SRCPC and SRC dissociation
   2 H2O + 2 GTP + KLMA 90003 translocate 2 → H+ + 2 phosphate + 2 GDP + KLMA 90003 translocate 3  (cytoplasm)

14800. Biding of KLMA_90003-SRPC-SRC to the translocator SEC61C alternative SRCPC and SRC dissociation
   2 H2O + 2 GTP + KLMA 90003 translocate 2 → H+ + 2 phosphate + 2 GDP + KLMA 90003 translocate 3  (cytoplasm)

14801. KLMA_90009 signal peptide recognition
   KLMA 90009 peptide → KLMA 90009 translocate 1  (cytoplasm)

14802. KLMA_90009 signal peptide recognition
   KLMA 90009 translocate 1 → KLMA 90009 translocate 2  (cytoplasm)

14803. Biding of KLMA_90009-SRPC-SRC to the translocator SEC61C SRCPC and SRC dissociation
   2 H2O + 2 GTP + KLMA 90009 translocate 2 → H+ + 2 phosphate + 2 GDP + KLMA 90009 translocate 3  (cytoplasm)

14804. Biding of KLMA_90009-SRPC-SRC to the translocator SEC61C alternative SRCPC and SRC dissociation
   2 H2O + 2 GTP + KLMA 90009 translocate 2 → H+ + 2 phosphate + 2 GDP + KLMA 90009 translocate 3  (cytoplasm)

14805. KLMA_90010 signal peptide recognition
   KLMA 90010 peptide → KLMA 90010 translocate 1  (cytoplasm)

14806. KLMA_90010 signal peptide recognition
   KLMA 90010 translocate 1 → KLMA 90010 translocate 2  (cytoplasm)

14807. Biding of KLMA_90010-SRPC-SRC to the translocator SEC61C SRCPC and SRC dissociation
   2 H2O + 2 GTP + KLMA 90010 translocate 2 → H+ + 2 phosphate + 2 GDP + KLMA 90010 translocate 3  (cytoplasm)

14808. Biding of KLMA_90010-SRPC-SRC to the translocator SEC61C alternative SRCPC and SRC dissociation
   2 H2O + 2 GTP + KLMA 90010 translocate 2 → H+ + 2 phosphate + 2 GDP + KLMA 90010 translocate 3  (cytoplasm)

14809. KLMA_90011 signal peptide recognition
   KLMA 90011 peptide → KLMA 90011 translocate 1  (cytoplasm)

14810. KLMA_90011 signal peptide recognition
   KLMA 90011 translocate 1 → KLMA 90011 translocate 2  (cytoplasm)

14811. Biding of KLMA_90011-SRPC-SRC to the translocator SEC61C SRCPC and SRC dissociation
   2 H2O + 2 GTP + KLMA 90011 translocate 2 → H+ + 2 phosphate + 2 GDP + KLMA 90011 translocate 3  (cytoplasm)

14812. Biding of KLMA_90011-SRPC-SRC to the translocator SEC61C alternative SRCPC and SRC dissociation
   2 H2O + 2 GTP + KLMA 90011 translocate 2 → H+ + 2 phosphate + 2 GDP + KLMA 90011 translocate 3  (cytoplasm)

14813. KLMA_90012 signal peptide recognition
   KLMA 90012 peptide → KLMA 90012 translocate 1  (cytoplasm)

14814. KLMA_90012 signal peptide recognition
   KLMA 90012 translocate 1 → KLMA 90012 translocate 2  (cytoplasm)

14815. Biding of KLMA_90012-SRPC-SRC to the translocator SEC61C SRCPC and SRC dissociation
   2 H2O + 2 GTP + KLMA 90012 translocate 2 → H+ + 2 phosphate + 2 GDP + KLMA 90012 translocate 3  (cytoplasm)

14816. Biding of KLMA_90012-SRPC-SRC to the translocator SEC61C alternative SRCPC and SRC dissociation
   2 H2O + 2 GTP + KLMA 90012 translocate 2 → H+ + 2 phosphate + 2 GDP + KLMA 90012 translocate 3  (cytoplasm)

14817. r_KLMA_10437_peptide_translation
   741 ATP + 1482 H2O + 741 GTP + 26 Val-tRNA(Val) + 24 Ile-tRNA(Ile) + 34 Leu-tRNA(Leu) + 5 Trp-tRNA(Trp) + 5 Met-tRNA(Met) + 3 Cys-tRNA(Cys) + 6 His-tRNA(His) + 21 Tyr-tRNA(Tyr) + 19 Ala-tRNA(Ala) + 11 Asn-tRNA(Asn) + 11 Gln-tRNA(Gln) + 31 Gly-tRNA(Gly) + 29 Lys-tRNA(Lys) + 15 Phe-tRNA(Phe) + 19 Pro-tRNA(Pro) + 28 Ser-tRNA(Ser) + 20 Thr-tRNA(Thr) + 22 Asp-tRNA(Asp) + 18 s_0428 + 23 s_0748 → 1482 H+ + 741 ADP + 1482 phosphate + 741 GDP + 26 tRNA(Val), cytoplasmic + 24 tRNA(Ile), cytoplasmic + 34 tRNA(Leu), cytoplasmic + 5 tRNA(Trp), cytoplasmic + 5 tRNA(Met), cytoplasmic + 3 tRNA(Cys), cytoplasmic + 6 tRNA(His), cytoplasmic + 21 tRNA(Tyr), cytoplasmic + 19 tRNA(Ala), cytoplasmic + 11 tRNA(Asn), cytoplasmic + 11 tRNA(Gln), cytoplasmic + 31 tRNA(Gly), cytoplasmic + 29 tRNA(Lys), cytoplasmic + 15 tRNA(Phe), cytoplasmic + 19 tRNA(Pro), cytoplasmic + 28 tRNA(Ser), cytoplasmic + 20 tRNA(Thr), cytoplasmic + 22 tRNA(Asp), cytoplasmic + KLMA 10437 peptide + 18 s_1583 + 23 s_1591  (cytoplasm)

14818. r_KLMA_10439_peptide_translation
   1085 ATP + 2170 H2O + 1085 GTP + 28 Val-tRNA(Val) + 33 Ile-tRNA(Ile) + 51 Leu-tRNA(Leu) + 6 Trp-tRNA(Trp) + 13 Met-tRNA(Met) + 5 Cys-tRNA(Cys) + 12 His-tRNA(His) + 25 Tyr-tRNA(Tyr) + 21 Ala-tRNA(Ala) + 38 Asn-tRNA(Asn) + 16 Gln-tRNA(Gln) + 35 Gly-tRNA(Gly) + 52 Lys-tRNA(Lys) + 29 Phe-tRNA(Phe) + 21 Pro-tRNA(Pro) + 48 Ser-tRNA(Ser) + 28 Thr-tRNA(Thr) + 28 Asp-tRNA(Asp) + 24 s_0428 + 29 s_0748 → 2170 H+ + 1085 ADP + 2170 phosphate + 1085 GDP + 28 tRNA(Val), cytoplasmic + 33 tRNA(Ile), cytoplasmic + 51 tRNA(Leu), cytoplasmic + 6 tRNA(Trp), cytoplasmic + 13 tRNA(Met), cytoplasmic + 5 tRNA(Cys), cytoplasmic + 12 tRNA(His), cytoplasmic + 25 tRNA(Tyr), cytoplasmic + 21 tRNA(Ala), cytoplasmic + 38 tRNA(Asn), cytoplasmic + 16 tRNA(Gln), cytoplasmic + 35 tRNA(Gly), cytoplasmic + 52 tRNA(Lys), cytoplasmic + 29 tRNA(Phe), cytoplasmic + 21 tRNA(Pro), cytoplasmic + 48 tRNA(Ser), cytoplasmic + 28 tRNA(Thr), cytoplasmic + 28 tRNA(Asp), cytoplasmic + KLMA 10439 peptide + 24 s_1583 + 29 s_1591  (cytoplasm)

14819. r_KLMA_10458_peptide_translation
   809 ATP + 1618 H2O + 809 GTP + 22 Val-tRNA(Val) + 25 Ile-tRNA(Ile) + 27 Leu-tRNA(Leu) + 8 Trp-tRNA(Trp) + 7 Met-tRNA(Met) + 4 His-tRNA(His) + 25 Tyr-tRNA(Tyr) + 30 Ala-tRNA(Ala) + 23 Asn-tRNA(Asn) + 12 Gln-tRNA(Gln) + 33 Gly-tRNA(Gly) + 33 Lys-tRNA(Lys) + 17 Phe-tRNA(Phe) + 24 Pro-tRNA(Pro) + 17 Ser-tRNA(Ser) + 21 Thr-tRNA(Thr) + 20 Asp-tRNA(Asp) + 21 s_0428 + 35 s_0748 → 1618 H+ + 809 ADP + 1618 phosphate + 809 GDP + 22 tRNA(Val), cytoplasmic + 25 tRNA(Ile), cytoplasmic + 27 tRNA(Leu), cytoplasmic + 8 tRNA(Trp), cytoplasmic + 7 tRNA(Met), cytoplasmic + 4 tRNA(His), cytoplasmic + 25 tRNA(Tyr), cytoplasmic + 30 tRNA(Ala), cytoplasmic + 23 tRNA(Asn), cytoplasmic + 12 tRNA(Gln), cytoplasmic + 33 tRNA(Gly), cytoplasmic + 33 tRNA(Lys), cytoplasmic + 17 tRNA(Phe), cytoplasmic + 24 tRNA(Pro), cytoplasmic + 17 tRNA(Ser), cytoplasmic + 21 tRNA(Thr), cytoplasmic + 20 tRNA(Asp), cytoplasmic + KLMA 10458 peptide + 21 s_1583 + 35 s_1591  (cytoplasm)

14820. r_KLMA_10462_peptide_translation
   877 ATP + 1754 H2O + 877 GTP + 32 Val-tRNA(Val) + 22 Ile-tRNA(Ile) + 45 Leu-tRNA(Leu) + 5 Trp-tRNA(Trp) + 8 Met-tRNA(Met) + Cys-tRNA(Cys) + 8 His-tRNA(His) + 11 Tyr-tRNA(Tyr) + 55 Ala-tRNA(Ala) + 22 Asn-tRNA(Asn) + 11 Gln-tRNA(Gln) + 36 Gly-tRNA(Gly) + 36 Lys-tRNA(Lys) + 13 Phe-tRNA(Phe) + 15 Pro-tRNA(Pro) + 32 Ser-tRNA(Ser) + 19 Thr-tRNA(Thr) + 26 Asp-tRNA(Asp) + 12 s_0428 + 29 s_0748 → 1754 H+ + 877 ADP + 1754 phosphate + 877 GDP + 32 tRNA(Val), cytoplasmic + 22 tRNA(Ile), cytoplasmic + 45 tRNA(Leu), cytoplasmic + 5 tRNA(Trp), cytoplasmic + 8 tRNA(Met), cytoplasmic + tRNA(Cys), cytoplasmic + 8 tRNA(His), cytoplasmic + 11 tRNA(Tyr), cytoplasmic + 55 tRNA(Ala), cytoplasmic + 22 tRNA(Asn), cytoplasmic + 11 tRNA(Gln), cytoplasmic + 36 tRNA(Gly), cytoplasmic + 36 tRNA(Lys), cytoplasmic + 13 tRNA(Phe), cytoplasmic + 15 tRNA(Pro), cytoplasmic + 32 tRNA(Ser), cytoplasmic + 19 tRNA(Thr), cytoplasmic + 26 tRNA(Asp), cytoplasmic + KLMA 10462 peptide + 12 s_1583 + 29 s_1591  (cytoplasm)

14821. r_KLMA_10464_peptide_translation
   851 ATP + 1702 H2O + 851 GTP + 36 Val-tRNA(Val) + 24 Ile-tRNA(Ile) + 34 Leu-tRNA(Leu) + 10 Trp-tRNA(Trp) + 4 Met-tRNA(Met) + 4 Cys-tRNA(Cys) + 10 His-tRNA(His) + 20 Tyr-tRNA(Tyr) + 33 Ala-tRNA(Ala) + 20 Asn-tRNA(Asn) + 25 Gln-tRNA(Gln) + 28 Gly-tRNA(Gly) + 20 Lys-tRNA(Lys) + 16 Phe-tRNA(Phe) + 25 Pro-tRNA(Pro) + 26 Ser-tRNA(Ser) + 24 Thr-tRNA(Thr) + 24 Asp-tRNA(Asp) + 18 s_0428 + 24 s_0748 → 1702 H+ + 851 ADP + 1702 phosphate + 851 GDP + 36 tRNA(Val), cytoplasmic + 24 tRNA(Ile), cytoplasmic + 34 tRNA(Leu), cytoplasmic + 10 tRNA(Trp), cytoplasmic + 4 tRNA(Met), cytoplasmic + 4 tRNA(Cys), cytoplasmic + 10 tRNA(His), cytoplasmic + 20 tRNA(Tyr), cytoplasmic + 33 tRNA(Ala), cytoplasmic + 20 tRNA(Asn), cytoplasmic + 25 tRNA(Gln), cytoplasmic + 28 tRNA(Gly), cytoplasmic + 20 tRNA(Lys), cytoplasmic + 16 tRNA(Phe), cytoplasmic + 25 tRNA(Pro), cytoplasmic + 26 tRNA(Ser), cytoplasmic + 24 tRNA(Thr), cytoplasmic + 24 tRNA(Asp), cytoplasmic + KLMA 10464 peptide + 18 s_1583 + 24 s_1591  (cytoplasm)

14822. r_KLMA_10468_peptide_translation
   987 ATP + 1974 H2O + 987 GTP + 30 Val-tRNA(Val) + 36 Ile-tRNA(Ile) + 44 Leu-tRNA(Leu) + 8 Trp-tRNA(Trp) + 10 Met-tRNA(Met) + 5 Cys-tRNA(Cys) + 11 His-tRNA(His) + 15 Tyr-tRNA(Tyr) + 50 Ala-tRNA(Ala) + 20 Asn-tRNA(Asn) + 15 Gln-tRNA(Gln) + 53 Gly-tRNA(Gly) + 32 Lys-tRNA(Lys) + 20 Phe-tRNA(Phe) + 21 Pro-tRNA(Pro) + 27 Ser-tRNA(Ser) + 18 Thr-tRNA(Thr) + 29 Asp-tRNA(Asp) + 20 s_0428 + 29 s_0748 → 1974 H+ + 987 ADP + 1974 phosphate + 987 GDP + 30 tRNA(Val), cytoplasmic + 36 tRNA(Ile), cytoplasmic + 44 tRNA(Leu), cytoplasmic + 8 tRNA(Trp), cytoplasmic + 10 tRNA(Met), cytoplasmic + 5 tRNA(Cys), cytoplasmic + 11 tRNA(His), cytoplasmic + 15 tRNA(Tyr), cytoplasmic + 50 tRNA(Ala), cytoplasmic + 20 tRNA(Asn), cytoplasmic + 15 tRNA(Gln), cytoplasmic + 53 tRNA(Gly), cytoplasmic + 32 tRNA(Lys), cytoplasmic + 20 tRNA(Phe), cytoplasmic + 21 tRNA(Pro), cytoplasmic + 27 tRNA(Ser), cytoplasmic + 18 tRNA(Thr), cytoplasmic + 29 tRNA(Asp), cytoplasmic + KLMA 10468 peptide + 20 s_1583 + 29 s_1591  (cytoplasm)